Pathway: Phenylalanine metabolism - Staphylococcus aureus subsp. aureus ST228/15532 (MRSA)
KEGG pathway sauk00360
Organism: Staphylococcus aureus subsp. aureus ST228/15532 (MRSA) (Prokaryotes > Bacteria > Bacilli > Staphylococcus)
Genes are placed on KEGG's reference pathway by orthology. The organism may not use every step.
Class: Metabolism > Amino acid metabolism

## Reactions
  Phenylpyruvate <=> L-Phenylalanine. L-Phenylalanine + 2-Oxoglutarate <=> Phenylpyruvate + L-Glutamate (R00694, EC 2.6.1.9). Catalysed by histidinol-phosphate aminotransferase: hisC2 (SAI3T3_1005620), SAI3T3_1020090.
  D-Phenylalanine <=> Phenylpyruvate. D-Phenylalanine + 2-Oxoglutarate <=> Phenylpyruvate + D-Glutamate (R01582, EC 2.6.1.21). Catalysed by D-alanine transaminase: SAI3T3_1012850.
